One subsystem of Path2Models BMID000000142363, a genome-scale metabolic model of Shewanella baltica OS117: 14 reactions and 13 genes.
The model assigns no subsystems; reactions are grouped by the KEGG pathway of their KEGG reaction, so a group may be only a fragment of its pathway. Arrows are two-way because the pipeline did not curate directions.

reaction | equation | compartment | EC | gene rule | PMID
4-imidazolone-5-propanoate amidohydrolase | H(+) + H2O + 4-Imidazolone-5-propanoate ⇌ H(+) + N-formimidoyl-L-glutamate(1-) | intracellular | 3.5.2.7 | Sbal117_4423 | -
4,5-Dihydro-4-oxo-5-imidazolepropanoate hydro-lyase | H(+) + 4-Imidazolone-5-propanoate ⇌ H(+) + H2O + trans-urocanate | intracellular | 4.2.1.49 | Sbal117_4421 | -
L-histidine ammonia-lyase (urocanate-forming) | NH4(+) + trans-urocanate ⇌ L-histidine zwitterion | intracellular | 4.3.1.3 | Sbal117_0439 or Sbal117_4420 | -
L-histidinal:NAD+ oxidoreductase | H2O + L-histidinal + NAD(+) ⇌ 2 H(+) + NADH(2-) + L-histidine zwitterion | intracellular | 1.1.1.23 | Sbal117_2562 | -
Imidazole acetaldehyde:NAD+ oxidoreductase | 2 H(+) + NADH(2-) + imidazole-4-acetate ⇌ imidazole-4-acetaldehyde + H2O + NAD(+) | intracellular | 1.2.1.3 | Sbal117_0350 | -
L-Histidinol:NAD+ oxidoreductase | H(+) + NADH(2-) + L-histidinal ⇌ L-histidinol(1+) + NAD(+) | intracellular | 1.1.1.23 | Sbal117_2562 | -
L-Histidinol-phosphate phosphohydrolase | L-histidinol(1+) + phosphate ⇌ L-histidinol phosphate(1-) + H2O | intracellular | 3.1.3.15 | Sbal117_2564 | -
5-Amino-2-oxopentanoate:2-oxoglutarate aminotransferase | 3-(imidazol-4-yl)-2-oxopropyl phosphate(2-) + L-glutamate ⇌ L-histidinol phosphate(1-) + 2-oxoglutarate | intracellular | 2.6.1.9 | Sbal117_2563 | -
1-(5-phospho-D-ribosyl)-ATP:diphosphate phospho-alpha-D-ribosyl-transferase | ATP + 5-phosphoribosyl diphosphate ⇌ diphosphate(3-) + 1-(5-phospho-D-ribosyl)-ATP | intracellular | 2.4.2.17 | Sbal117_2561 | -
Phosphoribosyl-ATP pyrophosphohydrolase | H(+) + diphosphate(3-) + 1-(5-phosphoribosyl)-5'-AMP ⇌ 1-(5-phospho-D-ribosyl)-ATP + H2O | intracellular | 3.6.1.31 | Sbal117_2568 | -
D-erythro-1-(Imidazol-4-yl)glycerol 3-phosphate hydro-lyase | 3-(imidazol-4-yl)-2-oxopropyl phosphate(2-) + H2O ⇌ D-erythro-1-(imidazol-4-yl)glycerol 3-phosphate(2-) | intracellular | 4.2.1.19 | Sbal117_2564 | -
R04558 | H(+) + D-erythro-1-(imidazol-4-yl)glycerol 3-phosphate(2-) + 5-amino-1-(5-phospho-D-ribosyl)imidazole-4-carboxamide(2-) + L-glutamate ⇌ 5-[(5-phospho-1-deoxy-D-ribulos-1-ylimino)methylamino]-1-(5-phospho-D-ribosyl)imidazole-4-carboxamide + L-glutamine zwitterion | intracellular | 2.4.2.-, 4.1.3.- | Sbal117_2567 or Sbal117_2565 | -
N-(5'-Phospho-D-ribosylformimino)-5-amino-1- (5''-phospho-D-ribosyl)-4-imidazolecarboxamide ketol-isomerase | 1-(5-phospho-D-ribosyl)-5-[(5-phospho-D-ribosylamino)methylideneamino]imidazole-4-carboxamide(4-) ⇌ 5-[(5-phospho-1-deoxy-D-ribulos-1-ylimino)methylamino]-1-(5-phospho-D-ribosyl)imidazole-4-carboxamide | intracellular | 5.3.1.16 | Sbal117_2566 | -
1-(5-phospho-D-ribosyl)-AMP 1,6-hydrolase | 1-(5-phospho-D-ribosyl)-5-[(5-phospho-D-ribosylamino)methylideneamino]imidazole-4-carboxamide(4-) ⇌ 1-(5-phosphoribosyl)-5'-AMP + H2O | intracellular | 3.5.4.19 | Sbal117_2568 | -

Subsystem: Histidine metabolism